1262998.0 (lanl/friendlyNets): Methane metabolism
Organism: Firmicutes bacterium CAG:102
4 reactions and 3 genes.
The model file names no subsystems; reactions are grouped by the subsystem or pathway that their identifiers have in BiGG, VMH, KEGG or MetaCyc, so a group may be only a fragment of its pathway.

- Formaldehyde + GSH <=> S-(Hydroxymethyl)glutathione in the cytosol. S-(hydroxymethyl)glutathione synthase (EC 4.4.1.22), no gene assigned.
- D-fructose-6-phosphate + ATP => D-fructose-1,6-bisphosphate + ADP + H+ in the cytosol. ATP:D-fructose-6-phosphate 1-phosphotransferase (EC 2.7.1.11), encoded by CCX40335.1.
- H2O + D-fructose-1,6-bisphosphate => Phosphate + D-fructose-6-phosphate in the cytosol. D-Fructose-1,6-bisphosphate 1-phosphohydrolase (EC 3.1.3.11), encoded by CCX39717.1.
- D-fructose-1,6-bisphosphate <=> Glycerone-phosphate + Glyceraldehyde3-phosphate in the cytosol. D-fructose-1,6-bisphosphate D-glyceraldehyde-3-phosphate-lyase (glycerone-phosphate-forming) (EC 4.1.2.13), encoded by CCX40002.1.

Genes: CCX40335.1, CCX39717.1, CCX40002.1